# Biosynthesis of cofactors - Ostreococcus lucimarinus (part 2 of 2)
KEGG pathway olu01240
Organism: Ostreococcus lucimarinus (Eukaryotes > Plants > Green algae > Mamiellophyceae)
Derived from the reference map by orthology, which does not show that the pathway is active here.

Ascorbate biosynthesis, plants, fructose-6P => ascorbate (module M00114, partly present)
1. D-Fructose 6-phosphate => D-Mannose 6-phosphate. D-Mannose 6-phosphate <=> D-Fructose 6-phosphate (R00772, EC 5.3.1.8). Catalysed by mannose-6-phosphate isomerase: OSTLU_3605.
2. D-Mannose 6-phosphate <=> D-Mannose 1-phosphate (R01818, EC 5.4.2.8). Catalysed by phosphomannomutase: OSTLU_39943.
3. D-Mannose 1-phosphate => GDP-mannose. Reaction R00885. No gene is listed for this step.
4. GDP-mannose <=> GDP-L-galactose (R00889, EC 5.1.3.18). Catalysed by GDP-D-mannose 3', 5'-epimerase: OSTLU_18701.
5. GDP-L-galactose => beta-L-Galactose 1-phosphate. GDP-L-galactose + D-Mannose 1-phosphate <=> beta-L-Galactose 1-phosphate + GDP-mannose (R07678, EC 2.7.7.69). Catalysed by GDP-L-galactose phosphorylase: OSTLU_3702.
6. beta-L-Galactose 1-phosphate => L-Galactose. beta-L-Galactose 1-phosphate + H2O <=> L-Galactose + Orthophosphate (R07674, EC 3.1.3.93). Catalysed by inositol-phosphate phosphatase / L-galactose 1-phosphate phosphatase: OSTLU_38679.
7. L-Galactose => L-Galactono-1,4-lactone. Reaction R07675. No gene is listed for this step.
8. L-Galactono-1,4-lactone => Ascorbate. L-Galactono-1,4-lactone + 2 Ferricytochrome c <=> Ascorbate + 2 Ferrocytochrome c + 2 H+ (R00640, EC 1.3.2.3). Catalysed by L-galactono-1,4-lactone dehydrogenase: OSTLU_1854.

NAD biosynthesis, aspartate => quinolinate => NAD (module M00115, partly present)
1. L-Aspartate => Iminoaspartate. L-Aspartate + Oxygen <=> Iminoaspartate + Hydrogen peroxide (R00481, EC 1.4.3.16). Catalysed by L-aspartate oxidase: OSTLU_24902.
2. Iminoaspartate => Quinolinate. Quinolinate + 2 H2O + Orthophosphate <=> Iminoaspartate + Glycerone phosphate (R04292, EC 2.5.1.72). Catalysed by quinolinate synthase: OSTLU_28143.
3. Quinolinate => Nicotinate D-ribonucleotide. Nicotinate D-ribonucleotide + Diphosphate + CO2 <=> Quinolinate + 5-Phospho-alpha-D-ribose 1-diphosphate (R03348, EC 2.4.2.19). Catalysed by nicotinate-nucleotide pyrophosphorylase (carboxylating): OSTLU_33946.
4. Nicotinate D-ribonucleotide => Deamino-NAD+. Reaction R03005. No gene is listed for this step.
5. Deamino-NAD+ => NAD+. ATP + Deamino-NAD+ + L-Glutamine + H2O <=> AMP + Diphosphate + NAD+ + L-Glutamate (R00257, EC 6.3.5.1). Catalysed by NAD+ synthase (glutamine-hydrolysing): OSTLU_33475.

Pantothenate biosynthesis, valine/L-aspartate => pantothenate (module M00119, partly present)
1. L-Valine <=> 3-Methyl-2-oxobutanoic acid. L-Valine + 2-Oxoglutarate <=> 3-Methyl-2-oxobutanoic acid + L-Glutamate (R01214, EC 2.6.1.42). Catalysed by branched-chain amino acid aminotransferase: OSTLU_31397, OSTLU_33086.
2. 3-Methyl-2-oxobutanoic acid => 2-Dehydropantoate. 5,10-Methylenetetrahydrofolate + 3-Methyl-2-oxobutanoic acid + H2O <=> Tetrahydrofolate + 2-Dehydropantoate (R01226, EC 2.1.2.11). Catalysed by 3-methyl-2-oxobutanoate hydroxymethyltransferase: panB (OSTLU_119531).
3. 2-Dehydropantoate => (R)-Pantoate. (R)-Pantoate + NADP+ <=> 2-Dehydropantoate + NADPH + H+ (R02472, EC 1.1.1.169). Catalysed by 2-dehydropantoate 2-reductase: OSTLU_13695.
4. New starting compound: L-Aspartate => beta-Alanine. Reaction R00489. No gene is listed for this step.
5. (R)-Pantoate + beta-Alanine => Pantothenate. ATP + (R)-Pantoate + beta-Alanine <=> AMP + Diphosphate + Pantothenate (R02473, EC 6.3.2.1). Catalysed by pantoate--beta-alanine ligase: OSTLU_35160.

Adenine ribonucleotide biosynthesis, IMP => ADP,ATP (module M00049, partly present)
1. IMP => N6-(1,2-Dicarboxyethyl)-AMP. GTP + IMP + L-Aspartate <=> GDP + Orthophosphate + N6-(1,2-Dicarboxyethyl)-AMP (R01135, EC 6.3.4.4). Catalysed by adenylosuccinate synthase: OSTLU_19549.
2. N6-(1,2-Dicarboxyethyl)-AMP => AMP. Reaction R01083. No gene is listed for this step.
3. AMP => ADP. ATP + AMP <=> 2 ADP (R00127, EC 2.7.4.3). Catalysed by adenylate kinase: OSTLU_12518, OSTLU_16234, OSTLU_37399, OSTLU_87896, OSTLU_88233; adenylate kinase: OSTLU_8345.
4. ADP => ATP. ATP + NDP <=> ADP + Nucleoside triphosphate (R00331, EC 2.7.4.6). Catalysed by nucleoside-diphosphate kinase: OSTLU_26583, OSTLU_26635, OSTLU_27292.

Molybdenum cofactor biosynthesis, GTP => molybdenum cofactor (module M00880, partly present)
1. GTP => (8S)-3',8-Cyclo-7,8-dihydroguanosine 5'-triphosphate. GTP + S-Adenosyl-L-methionine + Reduced acceptor <=> (8S)-3',8-Cyclo-7,8-dihydroguanosine 5'-triphosphate + 5'-Deoxyadenosine + L-Methionine + Acceptor (R09394, EC 4.1.99.22). Catalysed by GTP 3',8-cyclase: OSTLU_50634.
2. (8S)-3',8-Cyclo-7,8-dihydroguanosine 5'-triphosphate => Precursor Z. (8S)-3',8-Cyclo-7,8-dihydroguanosine 5'-triphosphate + H2O <=> Precursor Z + Diphosphate (R11372, EC 4.6.1.17). Catalysed by cyclic pyranopterin monophosphate synthase: cnx3 (OSTLU_119780).
3. Precursor Z => Molybdopterin. Precursor Z + 2 Thiocarboxy-[sulfur-carrier protein] <=> Molybdopterin + 2 Sulfur-carrier protein (R09395, EC 2.8.1.12). Catalysed by molybdopterin synthase catalytic subunit: OSTLU_37690.
4. Molybdopterin => Adenylated molybdopterin. Reaction R09726. No gene is listed for this step.
5. Adenylated molybdopterin => Molybdoenzyme molybdenum cofactor. Reaction R09735. No gene is listed for this step.

C1-unit interconversion, prokaryotes (module M00140, partly present)
1. Tetrahydrofolate => 5,10-Methylenetetrahydrofolate. 5,10-Methylenetetrahydrofolate + Glycine + H2O <=> Tetrahydrofolate + L-Serine (R00945, EC 2.1.2.1). Catalysed by glycine hydroxymethyltransferase: OSTLU_29554, OSTLU_30421, OSTLU_37794.
2. 5,10-Methylenetetrahydrofolate <=> 5,10-Methenyltetrahydrofolate. Reaction R01220. No gene is listed for this step.
3. 5,10-Methenyltetrahydrofolate <=> 10-Formyltetrahydrofolate. Reaction R01655. No gene is listed for this step.
4. 10-Formyltetrahydrofolate => Tetrahydrofolate. Tetrahydrofolate + Formate + ATP <=> ADP + Orthophosphate + 10-Formyltetrahydrofolate (R00943, EC 6.3.4.3). Catalysed by formate--tetrahydrofolate ligase: OSTLU_28303.

Plastoquinone biosynthesis, homogentisate + solanesyl-PP => plastoquinol (module M00933, partly present)
1. Homogentisate + all-trans-Nonaprenyl diphosphate => 2-Methyl-6-solanyl-1,4-benzoquinol. Homogentisate + all-trans-Nonaprenyl diphosphate <=> 2-Methyl-6-solanyl-1,4-benzoquinol + Diphosphate + CO2 (R08782, EC 2.5.1.117). Catalysed by homogentisate solanesyltransferase: OSTLU_32069.
2. 2-Methyl-6-solanyl-1,4-benzoquinol => Plastoquinol-9. S-Adenosyl-L-methionine + 2-Methyl-6-solanyl-1,4-benzoquinol <=> S-Adenosyl-L-homocysteine + Plastoquinol-9 (R10709, EC 2.1.1.295). Catalysed by MPBQ/MSBQ methyltransferase: OSTLU_10269, OSTLU_3898.

Further reactions
- 2-Succinylbenzoate => 2-Succinylbenzoyl-CoA. ATP + 2-Succinylbenzoate + CoA <=> AMP + Diphosphate + 2-Succinylbenzoyl-CoA (R04030, EC 6.2.1.26). Catalysed by o-succinylbenzoate---CoA ligase: OSTLU_29237.
- 2-Succinylbenzoyl-CoA => 1,4-Dihydroxy-2-naphthoyl-CoA. 2-Succinylbenzoyl-CoA <=> 1,4-Dihydroxy-2-naphthoyl-CoA + H2O (R07263, EC 4.1.3.36). Catalysed by naphthoate synthase: OSTLU_40076.
- 2-Carboxy-1,4-naphthoquinone + Phytyl diphosphate => 2-Phytyl-1,4-naphthoquinone. Phytyl diphosphate + 2-Carboxy-1,4-naphthoquinone <=> 2-Phytyl-1,4-naphthoquinone + Diphosphate + CO2 (R12255, EC 2.5.1.130). Catalysed by 2-carboxy-1,4-naphthoquinone phytyltransferase: OSTLU_6184.
- 2-Phytyl-1,4-naphthoquinone => Demethylphylloquinol. 2-Phytyl-1,4-naphthoquinone + NADPH + H+ <=> Demethylphylloquinol + NADP+ (R11061, EC 1.6.5.12). Catalysed by demethylphylloquinone reductase: OSTLU_36839.
- Demethylphylloquinol => Phylloquinol. Demethylphylloquinol + S-Adenosyl-L-methionine <=> Phylloquinol + S-Adenosyl-L-homocysteine (R04994, EC 2.1.1.329). Catalysed by demethylphylloquinol methyltransferase: OSTLU_12765.
- 4-Amino-2-methyl-5-(phosphooxymethyl)pyrimidine => 4-Amino-5-hydroxymethyl-2-methylpyrimidine diphosphate. ATP + 4-Amino-2-methyl-5-(phosphooxymethyl)pyrimidine <=> ADP + 4-Amino-5-hydroxymethyl-2-methylpyrimidine diphosphate (R04509, EC 2.7.4.7). Catalysed by hydroxymethylpyrimidine kinase / phosphomethylpyrimidine kinase / thiamine-phosphate diphosphorylase: OSTLU_17535.
- 4-Amino-5-hydroxymethyl-2-methylpyrimidine diphosphate + 2-(2-Carboxy-4-methylthiazol-5-yl)ethyl phosphate => Thiamin monophosphate. 4-Amino-5-hydroxymethyl-2-methylpyrimidine diphosphate + 2-(2-Carboxy-4-methylthiazol-5-yl)ethyl phosphate <=> Thiamin monophosphate + Diphosphate + CO2 (R10712, EC 2.5.1.3). Catalysed by hydroxymethylpyrimidine kinase / phosphomethylpyrimidine kinase / thiamine-phosphate diphosphorylase: OSTLU_17535.
- 4-Hydroxybenzoate + all-trans-Polyprenyl diphosphate => 4-Hydroxy-3-polyprenylbenzoate. all-trans-Polyprenyl diphosphate + 4-Hydroxybenzoate <=> 4-Hydroxy-3-polyprenylbenzoate + Diphosphate (R05000, EC 2.5.1.39). Catalysed by 4-hydroxybenzoate polyprenyltransferase: OSTLU_43450.
- 2-Methoxy-6-all-trans-polyprenyl-1,4-benzoquinol => 5-Methoxy-2-methyl-3-(all-trans-polyprenyl)benzene-1,4-diol. S-Adenosyl-L-methionine + 2-Methoxy-6-all-trans-polyprenyl-1,4-benzoquinol <=> S-Adenosyl-L-homocysteine + 5-Methoxy-2-methyl-3-(all-trans-polyprenyl)benzene-1,4-diol (R09737, EC 2.1.1.201). Catalysed by 2-methoxy-6-polyprenyl-1,4-benzoquinol methylase: OSTLU_39585.
- Cob(II)yrinate a,c diamide => Adenosyl cobyrinate a,c diamide. 2 ATP + 2 Cob(II)yrinate a,c diamide + [Reduced NADPH---hemoprotein reductase] <=> 2 Triphosphate + 2 Adenosyl cobyrinate a,c diamide + [Oxidized NADPH---hemoprotein reductase] (R12184, EC 2.5.1.17). Catalysed by cob(I)alamin adenosyltransferase: OSTLU_43645.
- L-Kynurenine => 3-Hydroxy-L-kynurenine. L-Kynurenine + Oxygen + NADPH + H+ <=> 3-Hydroxy-L-kynurenine + NADP+ + H2O (R01960, EC 1.14.13.9). Catalysed by kynurenine 3-monooxygenase: OSTLU_87050.
- 4-Hydroxy-3-polyprenylbenzoate => 3,4-Dihydroxy-5-polyprenylbenzoate. 4-Hydroxy-3-polyprenylbenzoate + 2 Reduced [2Fe-2S] ferredoxin + Oxygen + 2 H+ <=> 3,4-Dihydroxy-5-polyprenylbenzoate + 2 Oxidized [2Fe-2S] ferredoxin + H2O (R08770, EC 1.14.15.45). Catalysed by 4-hydroxy-3-polyprenylbenzoate 5-hydroxylase / 2-methoxy-6-polyprenylphenol 4-hydroxylase: OSTLU_88383.
- 3-Methoxy-4-hydroxy-5-polyprenylbenzoate => 2-Polyprenyl-6-methoxyphenol. 3-Methoxy-4-hydroxy-5-polyprenylbenzoate <=> 2-Polyprenyl-6-methoxyphenol + CO2 (R08772, EC 4.1.1.130). Catalysed by 4-hydroxy-3-methoxy-5-polyprenylbenzoate decarboxylase: coq4 (OSTLU_119511).
- UDP-glucose => UDP-glucuronate. UDP-glucose + H2O + 2 NAD+ <=> UDP-glucuronate + 2 NADH + 2 H+ (R00286, EC 1.1.1.22). Catalysed by UDPglucose 6-dehydrogenase: OSTLU_27143, OSTLU_29766.
- D-Glucuronate => L-Gulonate. L-Gulonate + NADP+ <=> D-Glucuronate + NADPH + H+ (R01481, EC 1.1.1.2). Catalysed by alcohol dehydrogenase (NADP+): OSTLU_28670, OSTLU_5598.
- 2-Oxo-3-hydroxy-4-phosphobutanoate <=> O-Phospho-4-hydroxy-L-threonine. O-Phospho-4-hydroxy-L-threonine + 2-Oxoglutarate <=> 2-Oxo-3-hydroxy-4-phosphobutanoate + L-Glutamate (R05085, EC 2.6.1.52). Catalysed by phosphoserine aminotransferase: OSTLU_12357.
- Pyridoxine phosphate => Pyridoxal phosphate. Pyridoxine phosphate + Oxygen <=> Hydrogen peroxide + Pyridoxal phosphate (R00278, EC 1.4.3.5). Catalysed by pyridoxamine 5'-phosphate oxidase: OSTLU_41681.
- (R)-4'-Phosphopantothenoyl-L-cysteine => Pantetheine 4'-phosphate. (R)-4'-Phosphopantothenoyl-L-cysteine <=> Pantetheine 4'-phosphate + CO2 (R03269, EC 4.1.1.36). Catalysed by phosphopantothenoylcysteine decarboxylase: OSTLU_14967.
- Pantetheine 4'-phosphate => Dephospho-CoA. ATP + Pantetheine 4'-phosphate <=> Diphosphate + Dephospho-CoA (R03035, EC 2.7.7.3). Catalysed by pantetheine-phosphate adenylyltransferase: OSTLU_27765.
- Thiamine => Thiamin diphosphate. ATP + Thiamine <=> AMP + Thiamin diphosphate (R00619, EC 2.7.6.2). Catalysed by thiamine pyrophosphokinase: OSTLU_12109.
- L-Glutamine => Carbamoyl phosphate. 2 ATP + L-Glutamine + HCO3- + H2O <=> 2 ADP + Orthophosphate + L-Glutamate + Carbamoyl phosphate (R00575, EC 6.3.5.5). Catalysed by carbamoyl-phosphate synthase large subunit: PYR1L (OSTLU_42572); carbamoyl-phosphate synthase small subunit: PYR1S (OSTLU_28074).
- Carbamoyl phosphate => N-Carbamoyl-L-aspartate. Carbamoyl phosphate + L-Aspartate <=> Orthophosphate + N-Carbamoyl-L-aspartate (R01397, EC 2.1.3.2). Catalysed by aspartate carbamoyltransferase catalytic subunit: PYR2 (OSTLU_19816).
- (S)-Dihydroorotate => Orotate. (S)-Dihydroorotate + Quinone <=> Orotate + Hydroquinone (R01868, EC 1.3.5.2). Catalysed by dihydroorotate dehydrogenase: PYR4 (OSTLU_13090).
- Orotate + 5-Phospho-alpha-D-ribose 1-diphosphate => Orotidine 5'-phosphate. Orotidine 5'-phosphate + Diphosphate <=> Orotate + 5-Phospho-alpha-D-ribose 1-diphosphate (R01870, EC 2.4.2.10). Catalysed by uridine monophosphate synthetase: PYR5 (OSTLU_19418).
- Orotidine 5'-phosphate => UMP. Orotidine 5'-phosphate <=> UMP + CO2 (R00965, EC 4.1.1.23). Catalysed by uridine monophosphate synthetase: PYR5.
- D-4'-Phosphopantothenate => (R)-4'-Phosphopantothenoyl-L-cysteine. ATP + D-4'-Phosphopantothenate + L-Cysteine <=> AMP + Diphosphate + (R)-4'-Phosphopantothenoyl-L-cysteine (R04230, EC 6.3.2.51). Catalysed by phosphopantothenate---cysteine ligase (ATP): OSTLU_6578.
- 3-Aminopropanal => beta-Alanine. 3-Aminopropanal + NAD+ + H2O <=> beta-Alanine + NADH + H+ (R00904, EC 1.2.1.3). Catalysed by aldehyde dehydrogenase (NAD+): OSTLU_13873.
- 8-Amino-7-(carboxyamino)nonanoate => Dethiobiotin. 8-Amino-7-(carboxyamino)nonanoate + ATP <=> Dethiobiotin + ADP + Orthophosphate (R12934, EC 6.3.3.3). Catalysed by bifunctional dethiobiotin synthetase / spermidine---8-amino-7-oxononanoate transaminase: OSTLU_591, OSTLU_597.
- D-Ribose 5-phosphate + D-Glyceraldehyde 3-phosphate + L-Glutamine => Pyridoxal phosphate. D-Ribose 5-phosphate + D-Glyceraldehyde 3-phosphate + L-Glutamine <=> Pyridoxal phosphate + L-Glutamate + 3 H2O + Orthophosphate (R10089, EC 4.3.3.6). Catalysed by pyridoxal 5'-phosphate synthase pdxS subunit: OSTLU_45279; pyridoxal 5'-phosphate synthase pdxT subunit: OSTLU_7092.
- Chorismate => 4-Amino-4-deoxychorismate. Chorismate + L-Glutamine <=> 4-Amino-4-deoxychorismate + L-Glutamate (R01716, EC 2.6.1.85). Catalysed by para-aminobenzoate synthetase: OSTLU_42151.
- 4-Amino-4-deoxychorismate => 4-Aminobenzoate. 4-Amino-4-deoxychorismate <=> 4-Aminobenzoate + Pyruvate (R05553, EC 4.1.3.38). Catalysed by 4-amino-4-deoxychorismate lyase: OSTLU_43558.
- Heme => Heme O. Heme + H2O + trans,trans-Farnesyl diphosphate <=> Heme O + Diphosphate (R07411, EC 2.5.1.141). Catalysed by heme o synthase: OSTLU_87130.
- Heme O => Heme A. Heme O + H2O + 2 Acceptor <=> Heme A + 2 Reduced acceptor (R07412, EC 1.17.99.9). Catalysed by heme a synthase: OSTLU_43606.
- GTP => 7,8-Dihydroneopterin 3'-triphosphate. GTP + H2O <=> 7,8-Dihydroneopterin 3'-triphosphate + Formate (R00424, EC 3.5.4.16). Catalysed by GTP cyclohydrolase IA: OSTLU_10425.
- 4-Methyl-5-(2-phosphooxyethyl)thiazole + 4-Amino-5-hydroxymethyl-2-methylpyrimidine diphosphate => Thiamin monophosphate. 4-Amino-5-hydroxymethyl-2-methylpyrimidine diphosphate + 4-Methyl-5-(2-phosphooxyethyl)thiazole <=> Diphosphate + Thiamin monophosphate (R03223, EC 2.5.1.3). Catalysed by hydroxymethylpyrimidine kinase / phosphomethylpyrimidine kinase / thiamine-phosphate diphosphorylase: OSTLU_17535.
- NAD+ => NADP+. ATP + NAD+ <=> ADP + NADP+ (R00104, EC 2.7.1.23). Catalysed by NAD+ kinase: OSTLU_34253, OSTLU_35817, OSTLU_42981, OSTLU_43339.
- Dihydrofolate <=> Folate. Dihydrofolate + NAD+ <=> Folate + NADH + H+ (R02235, EC 1.5.1.3). Catalysed by dihydrofolate reductase / thymidylate synthase: OSTLU_49676.
- Folate => Tetrahydrofolate. Tetrahydrofolate + 2 NAD+ <=> Folate + 2 NADH + 2 H+ (R00937, EC 1.5.1.3). Catalysed by dihydrofolate reductase / thymidylate synthase: OSTLU_49676.
- Tetrahydrofolate <=> THF-L-glutamate. ATP + Tetrahydrofolate + L-Glutamate <=> ADP + Orthophosphate + THF-L-glutamate (R00942, EC 6.3.2.17). Catalysed by folylpolyglutamate synthase: OSTLU_16744.
- Folate => Tetrahydrofolate. Tetrahydrofolate + 2 NADP+ <=> Folate + 2 NADPH + 2 H+ (R00940, EC 1.5.1.3). Catalysed by dihydrofolate reductase / thymidylate synthase: OSTLU_49676.
- Dihydrofolate <=> Folate. Dihydrofolate + NADP+ <=> Folate + NADPH + H+ (R02236, EC 1.5.1.3). Catalysed by dihydrofolate reductase / thymidylate synthase: OSTLU_49676.
- UDP-glucuronate <=> UDP-D-galacturonate (R01385, EC 5.1.3.6). Catalysed by UDP-glucuronate 4-epimerase: OSTLU_14357, OSTLU_18839.
- Thiamine => 5-(2-Hydroxyethyl)-4-methylthiazole + 4-Amino-5-hydroxymethyl-2-methylpyrimidine. Thiamine + H2O <=> 4-Amino-5-hydroxymethyl-2-methylpyrimidine + 5-(2-Hydroxyethyl)-4-methylthiazole + H+ (R02133, EC 3.5.99.2). Catalysed by thiaminase (transcriptional activator TenA): OSTLU_88734.
- 4-Amino-5-hydroxymethyl-2-methylpyrimidine => 4-Amino-2-methyl-5-(phosphooxymethyl)pyrimidine. ATP + 4-Amino-5-hydroxymethyl-2-methylpyrimidine <=> ADP + 4-Amino-2-methyl-5-(phosphooxymethyl)pyrimidine (R03471, EC 2.7.1.49). Catalysed by hydroxymethylpyrimidine kinase / phosphomethylpyrimidine kinase / thiamine-phosphate diphosphorylase: OSTLU_17535.
- 5-(2-Hydroxyethyl)-4-methylthiazole => 4-Methyl-5-(2-phosphooxyethyl)thiazole. ATP + 5-(2-Hydroxyethyl)-4-methylthiazole <=> ADP + 4-Methyl-5-(2-phosphooxyethyl)thiazole (R04448, EC 2.7.1.50). Catalysed by hydroxyethylthiazole kinase: OSTLU_26755.
- Enzyme N6-(dihydrolipoyl)lysine <=> Enzyme N6-(lipoyl)lysine. Enzyme N6-(dihydrolipoyl)lysine + NAD+ <=> Enzyme N6-(lipoyl)lysine + NADH + H+ (R07618, EC 1.8.1.4). Catalysed by dihydrolipoyl dehydrogenase: OSTLU_15203, OSTLU_26614.
- L-Methionine => S-Adenosyl-L-methionine. Orthophosphate + Diphosphate + S-Adenosyl-L-methionine <=> ATP + L-Methionine + H2O (R00177, EC 2.5.1.6). Catalysed by S-adenosylmethionine synthetase: OSTLU_27381, OSTLU_47517.
- Nicotinate => Nicotinate D-ribonucleotide. Nicotinate D-ribonucleotide + Diphosphate + ADP + Orthophosphate <=> Nicotinate + 5-Phospho-alpha-D-ribose 1-diphosphate + ATP + H2O + H+ (R01724, EC 6.3.4.21). Catalysed by nicotinate phosphoribosyltransferase: OSTLU_39962.
- Cob(I)alamin => Cobamide coenzyme. ATP + Cob(I)alamin <=> Triphosphate + Cobamide coenzyme (R01492, EC 2.5.1.17). Catalysed by cob(I)alamin adenosyltransferase: OSTLU_43645.
- 3-(4-Hydroxyphenyl)pyruvate => Homogentisate. 3-(4-Hydroxyphenyl)pyruvate + Oxygen <=> Homogentisate + CO2 (R02521, EC 1.13.11.27). Catalysed by 4-hydroxyphenylpyruvate dioxygenase: OSTLU_45212.
- L-Cysteine => [Enzyme]-S-sulfanylcysteine. [Enzyme]-cysteine + L-Cysteine <=> [Enzyme]-S-sulfanylcysteine + L-Alanine (R07460, EC 2.8.1.7). Catalysed by cysteine desulfurase: OSTLU_16873, OSTLU_45194.
- THF-polyglutamate <=> THF-polyglutamate. ATP + THF-polyglutamate(n) + L-Glutamate <=> ADP + Orthophosphate + THF-polyglutamate(n+1) (R04241, EC 6.3.2.17). Catalysed by folylpolyglutamate synthase: OSTLU_16744.

Modules complete in this genome
- Tocopherol/tocotorienol biosynthesis, homogentisate + phytyl/geranylgeranyl-PP => tocopherol/tocotorienol (M00112)
- Tetrahydrofolate biosynthesis, GTP => THF (M00126)
- Pyrimidine ribonucleotide biosynthesis, UMP => UDP/UTP,CDP/CTP (M00052)
- Glutathione biosynthesis, glutamate => glutathione (M00118)
- Heme biosynthesis, plants and bacteria, glutamate => heme (M00121)
- Biotin biosynthesis, pimeloyl-ACP/CoA => biotin (M00123)
- Lipoic acid biosynthesis, plants and bacteria, octanoyl-ACP => dihydrolipoyl-E2/H (M00881)
- Lipoic acid biosynthesis, eukaryotes, octanoyl-ACP => dihydrolipoyl-H (M00882)
- Pyridoxal phosphate biosynthesis, R5P + glyceraldehyde-3P + glutamine => pyridoxal-P (M00916)
